One subsystem of allFastcore_output (diCenzo-GC/Tn-Core), a genome-scale metabolic model of an organism or community that the file does not name: 5 reactions and 17 genes.
The model file names no subsystems; reactions are grouped by the subsystem or pathway that their identifiers have in BiGG, VMH, KEGG or MetaCyc, so a group may be only a fragment of its pathway.

- NAD + Glycerol <-> H+ + NADH + Glycerone in the cytosol. Glycerol:NAD+ oxidoreductase (EC 1.1.1.6), encoded by smc02038. PROTEIN_ASSOCIATION:gldA;KEGG_RID:R01034;PROTEIN_CLASS:1.1.1.6
- ATP + Glycerone <-> ADP + Glycerone-phosphate in the cytosol. ATP:glycerone phosphotransferase (EC 2.7.1.29), encoded by smb20767 or (smb20307 or smb20313) or (smb20314 or smb20312). PROTEIN_ASSOCIATION:(dak or (smb20307 or smb20313) or (smb20314 or smb20312));KEGG_RID:R01011;PROTEIN_CLASS:2.7.1.29
- NAD + Glycerol <-> H+ + NADH + D-Glyceraldehyde in the cytosol. Glycerol:NAD+ oxidoreductase (EC 1.1.1.-, 1.1.1.1, 1.1.1.21), encoded by smc00105 or smc00680 or smc01816 or smc03929 or sma1296 or smc04270 or sma0263 or smc01582. PROTEIN_ASSOCIATION:(smc00105 or smc00680 or smc01816 or smc03929 or adhA1 or smc04270 or sma0263 or smc01582);KEGG_RID:R01036;PROTEIN_CLASS:1.1.1.1
- H2O + NAD + D-Glyceraldehyde -> 2 H+ + NADH + Glycerate in the cytosol. D-Glyceraldehyde:NAD+ oxidoreductase (EC 1.2.1.3), encoded by sma0796 or sma0220. PROTEIN_ASSOCIATION:(sma0796 or sma0220);KEGG_RID:R01752;PROTEIN_CLASS:1.2.1.3
- ATP + Glycerol <-> ADP + Glycerol-3-phosphate in the cytosol. ATP:glycerol 3-phosphotransferase (EC 2.7.1.30), encoded by smb21009. PROTEIN_ASSOCIATION:glpK;KEGG_RID:R00847;PROTEIN_CLASS:2.7.1.30

Genes: smb20767, smb20307, smb20313, smb20314, smb20312, smc02038, smc00105, smc00680, smc01816, smc03929, sma1296, smc04270, sma0263, smc01582, smb21009, sma0796, sma0220

Subsystem: Glycerolipid metabolism